bin93.mdl (vicru93/Community-scale-metabolic-modelling-in-AD): Glyoxylate and dicarboxylate metabolism
Organism: an organism or community that the file does not name
5 reactions and 11 genes.
The model file names no subsystems; reactions are grouped by the subsystem or pathway that their identifiers have in BiGG, VMH, KEGG or MetaCyc, so a group may be only a fragment of its pathway.

- 2 H2O + O2 => 2 H2O2 in the cytosol. hydrogen-peroxide:hydrogen-peroxide oxidoreductase (EC 1.11.1.21, 1.11.1.6), encoded by bin93.fa_assembly.RAST.CDS.742_mRNA and bin93.fa_assembly.RAST.CDS.742.
- 4-Hydroxy-2-oxoglutarate <=> Pyruvate + Glyoxalate in the cytosol. 4-hydroxy-2-oxoglutarate glyoxylate-lyase (pyruvate-forming) (EC 4.1.3.42, 4.1.3.16), encoded by bin93.fa_assembly.RAST.CDS.1597.
- H2O + NAD + Glyoxalate <=> NADH + 2 H+ + Oxalate in the cytosol. aldehyde dehydrogenase (glyoxylate, NAD), encoded by bin93.fa_assembly.RAST.CDS.351 and bin93.fa_assembly.RAST.CDS.351_mRNA.
- H2O + 10-Formyltetrahydrofolate => Formate + H+ + Tetrahydrofolate in the cytosol. 10-Formyltetrahydrofolate amidohydrolase (EC 3.5.1.10), encoded by bin93.fa_assembly.RAST.CDS.1161 and bin93.fa_assembly.RAST.CDS.1161_mRNA.
- H2O + 2-Phosphoglycolate => Phosphate + Glycolate in the cytosol. 2-Phosphoglycolate phosphohydrolase (EC 3.1.3.18), encoded by bin93.fa_assembly.RAST.CDS.1519_mRNA and bin93.fa_assembly.RAST.CDS.1519 and bin93.fa_assembly.RAST.CDS.190_mRNA and bin93.fa_assembly.RAST.CDS.190.